AGORA2 Staphylococcus aureus M0427: Phenylalanine metabolism
Organism: Staphylococcus aureus M0427
11 reactions and 11 genes.

- D-Erythrose 4-phosphate + H2O + Phosphoenolpyruvate -> 2-Dehydro-3-deoxy-D-arabino-heptonate 7-phosphate + phosphate in the cytosol. 3-deoxy-D-arabino-heptulosonate 7-phosphate synthetase (EC 4.1.2.15), encoded by unknown genes and U11_RS12080.
- 2-Dehydro-3-deoxy-D-arabino-heptonate 7-phosphate -> 3-Dehydroquinate + phosphate in the cytosol. 3-dehydroquinate synthase (EC 4.2.3.4), encoded by U11_RS10770.
- 3-Dehydroquinate -> 3-Dehydroshikimate + H2O in the cytosol. 3-dehydroquinate dehydratase, irreversible (EC 4.2.1.10), encoded by U11_RS07635.
- 3-Dehydroshikimate + H+ + NADPH <-> NADP+ + Shikimate in the cytosol. shikimate dehydrogenase (EC 1.1.1.25), encoded by U11_RS11405.
- ATP + Shikimate -> ADP + H+ + Shikimate 5-phosphate in the cytosol. shikimate kinase (EC 2.7.1.71), encoded by 1157029.3.1426_1.peg.
- Phosphoenolpyruvate + Shikimate 5-phosphate <-> 5-O-(1-Carboxyvinyl)-3-phosphoshikimate + phosphate in the cytosol. 3-phosphoshikimate 1-carboxyvinyltransferase (EC 2.5.1.19), encoded by 1157029.3.1350_6.peg.
- 5-O-(1-Carboxyvinyl)-3-phosphoshikimate -> chorismate + phosphate in the cytosol. chorismate synthase (EC 4.2.3.5), encoded by 1157029.3.1352.peg.
- chorismate -> Prephenate in the cytosol. chorismate mutase (EC 5.4.99.5), encoded by 1157029.3.1622_10.peg.
- L-Arogenate + Oxaloacetate <-> L-aspartate + Prephenate in the cytosol. L-arogenate:2-oxoglutarate aminotransferase (EC 2.6.1.57), encoded by 1157029.3.1818_21.peg or 1157029.3.635_17.peg.
- H+ + Prephenate -> CO2 + H2O + keto-phenylpyruvate in the cytosol. prephenate dehydratase (EC 4.2.1.51), encoded by 1157029.3.1797_13.peg.
- 2-Oxoglutarate + L-phenylalanine <-> L-glutamate + keto-phenylpyruvate in the cytosol. Phenylalanine Transaminase (EC 2.6.1.1, 2.6.1.42, 2.6.1.5, 2.6.1.57, 2.6.1.58, 2.6.1.9), encoded by 1157029.3.1818_21.peg or 1157029.3.635_17.peg.

Genes: 1157029.3.1622_10.peg, 1157029.3.1352.peg, U11_RS12080, U11_RS10770, U11_RS07635, 1157029.3.1818_21.peg, 1157029.3.635_17.peg, 1157029.3.1797_13.peg, 1157029.3.1350_6.peg, U11_RS11405, 1157029.3.1426_1.peg